Ascorbate and aldarate metabolism - Actinomyces sp. 432
KEGG pathway actz00053
Organism: Actinomyces sp. 432 (Prokaryotes > Bacteria > Actinomycetota > Actinomyces)
Genes are placed on KEGG's reference pathway by orthology. The organism may not use every step.
Only part of this genome's gene assignments is listed here.
Class: Metabolism > Carbohydrate metabolism

## Reactions
Ascorbate => L-Ascorbate 6-phosphate. Protein N(pi)-phospho-L-histidine + Ascorbate <=> Protein histidine + L-Ascorbate 6-phosphate (R07671, EC 2.7.1.194). Catalysed by ascorbate PTS system EIIA or EIIAB component: CWT12_02205; ascorbate PTS system EIIB component: CWT12_02200; ascorbate PTS system EIIC component: CWT12_02195, CWT12_11145.
